A KEGG organism pathway
Organism: Mycobacterium tuberculosis BT1 (Prokaryotes > Bacteria > Actinomycetota > Mycobacterium)
Derived from the reference map by orthology, which does not show that the pathway is active here.

Reaction sequence 1
(1) Propanoyl-CoA => (S)-Methylmalonyl-CoA. ATP + Propanoyl-CoA + HCO3- <=> ADP + Orthophosphate + (S)-Methylmalonyl-CoA (R01859, EC 6.4.1.3). Catalysed by acetyl-CoA/propionyl-CoA/long-chain acyl-CoA carboxylase, biotin carboxylase, biotin carboxyl carrier protein: accA3 (HKBT1_3463); acetyl-CoA/propionyl-CoA carboxylase carboxyl transferase subunit: accD6 (HKBT1_2371); propionyl-CoA/long-chain acyl-CoA carboxylase carboxyl transferase subunit: accD5 (HKBT1_3458); acyl-CoA carboxylase epsilon subunit: HKBT1_3459.
(2) (S)-Methylmalonyl-CoA <=> (R)-Methylmalonyl-CoA. (R)-Methylmalonyl-CoA <=> (S)-Methylmalonyl-CoA (R02765, EC 5.1.99.1). Catalysed by methylmalonyl-CoA/ethylmalonyl-CoA epimerase: HKBT1_1406.
(3) (R)-Methylmalonyl-CoA <=> Succinyl-CoA (R00833, EC 5.4.99.2). Catalysed by methylmalonyl-CoA mutase: mutA (HKBT1_1590), mutB (HKBT1_1591).

Reaction sequence 2 (genes listed for only part of it)
(1) L-Leucine <=> 4-Methyl-2-oxopentanoate. L-Leucine + 2-Oxoglutarate <=> 4-Methyl-2-oxopentanoate + L-Glutamate (R01090, EC 2.6.1.42). Catalysed by branched-chain amino acid aminotransferase: ilvE (HKBT1_2330).
(2) 4-Methyl-2-oxopentanoate + Enzyme N6-(lipoyl)lysine => [Dihydrolipoyllysine-residue (2-methylpropanoyl)transferase] S-(3-methylbutanoyl)dihydrolipoyllysine. 4-Methyl-2-oxopentanoate + Thiamin diphosphate <=> 3-Methyl-1-hydroxybutyl-ThPP + CO2 (R07601, EC 1.2.4.4). Catalysed by 2-oxoisovalerate dehydrogenase E1 component subunit alpha: pdhA (HKBT1_2636); 2-oxoisovalerate dehydrogenase E1 component subunit beta: pdhB (HKBT1_2635). Then: 3-Methyl-1-hydroxybutyl-ThPP + Enzyme N6-(lipoyl)lysine <=> [Dihydrolipoyllysine-residue (2-methylpropanoyl)transferase] S-(3-methylbutanoyl)dihydrolipoyllysine + Thiamin diphosphate (R07602, EC 1.2.4.4). Catalysed by 2-oxoisovalerate dehydrogenase E1 component subunit alpha: pdhA; 2-oxoisovalerate dehydrogenase E1 component subunit beta: pdhB.
(3) [Dihydrolipoyllysine-residue (2-methylpropanoyl)transferase] S-(3-methylbutanoyl)dihydrolipoyllysine => 3-Methylbutanoyl-CoA + Enzyme N6-(dihydrolipoyl)lysine. 3-Methylbutanoyl-CoA + Enzyme N6-(dihydrolipoyl)lysine <=> CoA + [Dihydrolipoyllysine-residue (2-methylpropanoyl)transferase] S-(3-methylbutanoyl)dihydrolipoyllysine (R04097, EC 2.3.1.168). Catalysed by 2-oxoisovalerate dehydrogenase E2 component (dihydrolipoyl transacylase): pdhC (HKBT1_2634).
(4) Enzyme N6-(dihydrolipoyl)lysine => Enzyme N6-(lipoyl)lysine. Enzyme N6-(dihydrolipoyl)lysine + NAD+ <=> Enzyme N6-(lipoyl)lysine + NADH + H+ (R07618, EC 1.8.1.4). Catalysed by dihydrolipoyl dehydrogenase: lpd (HKBT1_0480).
(5) From the product of step 3: 3-Methylbutanoyl-CoA => 3-Methylcrotonyl-CoA. 3-Methylbutanoyl-CoA + FAD <=> 3-Methylcrotonyl-CoA + FADH2 (R04095, EC 1.3.8.7). Catalysed by acyl-CoA dehydrogenase: fadE1 (HKBT1_0141), fadE2 (HKBT1_0167), fadE4 (HKBT1_0247), fadE13 (HKBT1_1025), fadE23 (HKBT1_3304).
(6) 3-Methylcrotonyl-CoA => 3-Methylglutaconyl-CoA. ATP + 3-Methylcrotonyl-CoA + HCO3- <=> ADP + Orthophosphate + 3-Methylglutaconyl-CoA (R04138, EC 6.4.1.4). Catalysed by 3-methylcrotonyl-CoA carboxylase alpha subunit: accA1 (HKBT1_2641); 3-methylcrotonyl-CoA carboxylase beta subunit: accD1 (HKBT1_2642).
(7) 3-Methylglutaconyl-CoA <=> (S)-3-Hydroxy-3-methylglutaryl-CoA. Reaction R02085. No gene is listed for this step.
(8) (S)-3-Hydroxy-3-methylglutaryl-CoA => Acetoacetate. Reaction R01360. No gene is listed for this step.

Further reactions
3-Methyl-2-oxobutanoic acid + Thiamin diphosphate => 2-Methyl-1-hydroxypropyl-ThPP. 3-Methyl-2-oxobutanoic acid + Thiamin diphosphate <=> 2-Methyl-1-hydroxypropyl-ThPP + CO2 (R07599, EC 1.2.4.4). Catalysed by 2-oxoisovalerate dehydrogenase E1 component subunit alpha: pdhA; 2-oxoisovalerate dehydrogenase E1 component subunit beta: pdhB.
2-Methyl-1-hydroxypropyl-ThPP + Enzyme N6-(lipoyl)lysine <=> [Dihydrolipoyllysine-residue (2-methylpropanoyl)transferase] S-(2-methylpropanoyl)dihydrolipoyllysine + Thiamin diphosphate (R07600, EC 1.2.4.4). Catalysed by 2-oxoisovalerate dehydrogenase E1 component subunit alpha: pdhA; 2-oxoisovalerate dehydrogenase E1 component subunit beta: pdhB.
(S)-3-Methyl-2-oxopentanoic acid + Thiamin diphosphate => 2-Methyl-1-hydroxybutyl-ThPP. (S)-3-Methyl-2-oxopentanoic acid + Thiamin diphosphate <=> 2-Methyl-1-hydroxybutyl-ThPP + CO2 (R07603, EC 1.2.4.4). Catalysed by 2-oxoisovalerate dehydrogenase E1 component subunit alpha: pdhA; 2-oxoisovalerate dehydrogenase E1 component subunit beta: pdhB.
Enzyme N6-(lipoyl)lysine + 2-Methyl-1-hydroxybutyl-ThPP => [Dihydrolipoyllysine-residue (2-methylpropanoyl)transferase] S-(2-methylbutanoyl)dihydrolipoyllysine + Thiamin diphosphate. 2-Methyl-1-hydroxybutyl-ThPP + Enzyme N6-(lipoyl)lysine <=> [Dihydrolipoyllysine-residue (2-methylpropanoyl)transferase] S-(2-methylbutanoyl)dihydrolipoyllysine + Thiamin diphosphate (R07604, EC 1.2.4.4). Catalysed by 2-oxoisovalerate dehydrogenase E1 component subunit alpha: pdhA; 2-oxoisovalerate dehydrogenase E1 component subunit beta: pdhB.
[Dihydrolipoyllysine-residue (2-methylpropanoyl)transferase] S-(2-methylbutanoyl)dihydrolipoyllysine => (S)-2-Methylbutanoyl-CoA + Enzyme N6-(dihydrolipoyl)lysine. (S)-2-Methylbutanoyl-CoA + Enzyme N6-(dihydrolipoyl)lysine <=> CoA + [Dihydrolipoyllysine-residue (2-methylpropanoyl)transferase] S-(2-methylbutanoyl)dihydrolipoyllysine (R03174, EC 2.3.1.168). Catalysed by 2-oxoisovalerate dehydrogenase E2 component (dihydrolipoyl transacylase): pdhC.
(S)-2-Methylbutanoyl-CoA => 2-Methylbut-2-enoyl-CoA. (S)-2-Methylbutanoyl-CoA + Acceptor <=> 2-Methylbut-2-enoyl-CoA + Reduced acceptor (R03172, EC 1.3.8.5, 1.3.8.7). Catalysed by acyl-CoA dehydrogenase: fadE1, fadE2, fadE4, fadE13, fadE23; short-chain 2-methylacyl-CoA dehydrogenase: fadE19 (HKBT1_2640).
2-Methylbut-2-enoyl-CoA => (2S,3S)-3-Hydroxy-2-methylbutanoyl-CoA. (2S,3S)-3-Hydroxy-2-methylbutanoyl-CoA <=> 2-Methylbut-2-enoyl-CoA + H2O (R04204, EC 4.2.1.17). Catalysed by enoyl-CoA hydratase: echA8 (HKBT1_1131), echA12 (HKBT1_1568), echA14 (HKBT1_2624), echA17 (HKBT1_3194); 3-hydroxyacyl-CoA dehydrogenase / enoyl-CoA hydratase / 3-hydroxybutyryl-CoA epimerase: fadB (HKBT1_0903).
(2S,3S)-3-Hydroxy-2-methylbutanoyl-CoA <=> 2-Methylacetoacetyl-CoA. (2S,3S)-3-Hydroxy-2-methylbutanoyl-CoA + NAD+ <=> 2-Methylacetoacetyl-CoA + NADH + H+ (R04203, EC 1.1.1.35). Catalysed by 3-hydroxyacyl-CoA dehydrogenase / enoyl-CoA hydratase / 3-hydroxybutyryl-CoA epimerase: fadB.
2-Methylacetoacetyl-CoA => Propanoyl-CoA + Acetyl-CoA. Propanoyl-CoA + Acetyl-CoA <=> CoA + 2-Methylacetoacetyl-CoA (R00927, EC 2.3.1.16). Catalysed by acetyl-CoA acyltransferase: ltp1 (HKBT1_2935), fadA5 (HKBT1_3747), fadA6 (HKBT1_3757).
Acetyl-CoA <=> Acetoacetyl-CoA. 2 Acetyl-CoA <=> CoA + Acetoacetyl-CoA (R00238, EC 2.3.1.16, 2.3.1.9). Catalysed by acetyl-CoA C-acetyltransferase: fadA2 (HKBT1_0260), fadA (HKBT1_0902), HKBT1_0962, fadA3 (HKBT1_1135), fadA4 (HKBT1_1407), HKBT1_1956, ltp3 (HKBT1_3724); acetyl-CoA acyltransferase: ltp1, fadA5, fadA6.
[Dihydrolipoyllysine-residue (2-methylpropanoyl)transferase] S-(2-methylpropanoyl)dihydrolipoyllysine => 2-Methylpropanoyl-CoA + Enzyme N6-(dihydrolipoyl)lysine. 2-Methylpropanoyl-CoA + Enzyme N6-(dihydrolipoyl)lysine <=> CoA + [Dihydrolipoyllysine-residue (2-methylpropanoyl)transferase] S-(2-methylpropanoyl)dihydrolipoyllysine (R02662, EC 2.3.1.168). Catalysed by 2-oxoisovalerate dehydrogenase E2 component (dihydrolipoyl transacylase): pdhC.
2-Methylpropanoyl-CoA => 2-Methylprop-2-enoyl-CoA. 2-Methylpropanoyl-CoA + Acceptor <=> 2-Methylprop-2-enoyl-CoA + Reduced acceptor (R02661, EC 1.3.8.5, 1.3.8.7). Catalysed by acyl-CoA dehydrogenase: fadE1, fadE2, fadE4, fadE13, fadE23; short-chain 2-methylacyl-CoA dehydrogenase: fadE19.
2-Methylprop-2-enoyl-CoA => (S)-3-Hydroxyisobutyryl-CoA. 2-Methylprop-2-enoyl-CoA + H2O <=> (S)-3-Hydroxyisobutyryl-CoA (R04224, EC 4.2.1.17). Catalysed by enoyl-CoA hydratase: echA8, echA12, echA14, echA17; 3-hydroxyacyl-CoA dehydrogenase / enoyl-CoA hydratase / 3-hydroxybutyryl-CoA epimerase: fadB.
(S)-3-Hydroxyisobutyrate <=> (S)-Methylmalonate semialdehyde. (S)-3-Hydroxyisobutyrate + NAD+ <=> (S)-Methylmalonate semialdehyde + NADH + H+ (R05066, EC 1.1.1.31). Catalysed by 3-hydroxyisobutyrate dehydrogenase: mmsB (HKBT1_0789).
(S)-Methylmalonate semialdehyde => Methylmalonate. (S)-Methylmalonate semialdehyde + NAD+ + H2O <=> Methylmalonate + NADH + H+ (R03869, EC 1.2.1.3). Catalysed by aldehyde dehydrogenase (NAD+): HKBT1_0158, HKBT1_0239, aldA (HKBT1_0807).
3-Methylcrotonyl-CoA <=> 3-Hydroxyisovaleryl-CoA. 3-Hydroxyisovaleryl-CoA <=> 3-Methylcrotonyl-CoA + H2O (R04137, EC 4.2.1.17). Catalysed by enoyl-CoA hydratase: echA8, echA12, echA14, echA17; 3-hydroxyacyl-CoA dehydrogenase / enoyl-CoA hydratase / 3-hydroxybutyryl-CoA epimerase: fadB.
Acetoacetate <=> Acetoacetyl-CoA. Succinyl-CoA + Acetoacetate <=> Succinate + Acetoacetyl-CoA (R00410, EC 2.8.3.5). Catalysed by 3-oxoacid CoA-transferase subunit A: scoA (HKBT1_2644); 3-oxoacid CoA-transferase subunit B: scoB (HKBT1_2643).
L-Valine <=> 3-Methyl-2-oxobutanoic acid. L-Valine + 2-Oxoglutarate <=> 3-Methyl-2-oxobutanoic acid + L-Glutamate (R01214, EC 2.6.1.42). Catalysed by branched-chain amino acid aminotransferase: ilvE.
2-Methyl-3-oxopropanoate => Propanoyl-CoA. 2-Methyl-3-oxopropanoate + CoA + NAD+ <=> Propanoyl-CoA + CO2 + NADH + H+ (R00922, EC 1.2.1.27). Catalysed by malonate-semialdehyde dehydrogenase (acetylating) / methylmalonate-semialdehyde dehydrogenase: mmsA (HKBT1_0791).
L-Isoleucine <=> (S)-3-Methyl-2-oxopentanoic acid. L-Isoleucine + 2-Oxoglutarate <=> (S)-3-Methyl-2-oxopentanoic acid + L-Glutamate (R02199, EC 2.6.1.42). Catalysed by branched-chain amino acid aminotransferase: ilvE.
L-3-Aminoisobutanoate <=> (S)-Methylmalonate semialdehyde. L-3-Aminoisobutanoate + 2-Oxoglutarate <=> (S)-Methylmalonate semialdehyde + L-Glutamate (R04188, EC 2.6.1.22). Catalysed by 4-aminobutyrate aminotransferase / (S)-3-amino-2-methylpropionate transaminase / 5-aminovalerate transaminase: gabT (HKBT1_2731).

Name of this pathway: Valine, leucine and isoleucine degradation - Mycobacterium tuberculosis BT1
KEGG pathway mtut00280
Class: Metabolism > Amino acid metabolism

Modules complete in this genome
Propanoyl-CoA metabolism, propanoyl-CoA => succinyl-CoA (M00741)
